# Cardiolipin Biosynthesis CL(i-12:0/15:0/21:0/a-25:0) (SMP0311565)

Organism: Mus musculus
Category: Metabolite Pathway / Metabolic

## Reactions among these elements
1. Dihydroxyacetone phosphate + NADH => Glycerol 3-phosphate + NAD; catalyst: Glycerol-3-phosphate dehydrogenase [NAD(+)], cytoplasmic (Gpd1)
2. Isododecanoyl-CoA + Glycerol 3-phosphate => Coenzyme A + LysoPA(i-12:0/0:0); catalyst: Glycerol-3-phosphate acyltransferase

## Proteins
Glycerol-3-phosphate dehydrogenase [NAD(+)], cytoplasmic (Gpd1, P13707); Glycerol-3-phosphate dehydrogenase [NAD(+)], cytoplasmic (Gpd1, Q5DTS5); 1-Acyl-sn-glycerol-3-phosphate acyltransferase epsilon (Agpat5, Q9D1E8); 1-acyl-sn-glycerol-3-phosphate acyltransferase epsilon (Agpat5, Q8CGN6); Phosphatidate cytidylyltransferase 2 (Cds2, Q99L43); Phosphatidate cytidylyltransferase 2 (Cds2, Q6NSU1); CDP-diacylglycerol--glycerol-3-phosphate 3-phosphatidyltransferase, mitochondrial (Pgs1, Q8BHF7); CDP-diacylglycerol--glycerol-3-phosphate 3-phosphatidyltransferase, mitochondrial (Pgs1, Q8R4R7); Phosphatidylglycerophosphatase and protein-tyrosine phosphatase 1 (Ptpmt1, Q66GT5); Phosphatidylglycerophosphatase and protein-tyrosine phosphatase 1 (Ptpmt1, Q9D622); Glycerol-3-phosphate acyltransferase; Cardiolipin synthase

## Genes in the diagram
Gpam, Crls1

## Metabolites
Coenzyme A; Cytidine monophosphate; Cytidine triphosphate; Dihydroxyacetone phosphate; Glycerol 3-phosphate; Hydrogen Ion; Isododecanoyl-CoA; LysoPA(i-12:0/0:0); NAD; NADH; Pentadecanoyl-CoA; PG(16:0/16:0); Phosphate; Pyrophosphate; Water

## Summary
Cardiolipin (CL) is an important component of the inner mitochondrial membrane where it constitutes about 20% of the total lipid composition. It is essential for the optimal function of numerous enzymes that are involved in mitochondrial energy metabolism (Wikipedia). Cardiolipin biosynthesis occurs mainly in the mitochondria, but there also exists an alternative synthesis route for CDP-diacylglycerol that takes place in the endoplasmic reticulum. This second route may supplement this pathway. All membrane-localized enzymes are coloured dark green in the image. First, dihydroxyacetone phosphate (or glycerone phosphate) from glycolysis is used by the cytosolic enzyme glycerol-3-phosphate dehydrogenase [NAD(+)] to synthesize sn-glycerol 3-phosphate. Second, the mitochondrial outer membrane enzyme glycerol-3-phosphate acyltransferase esterifies an acyl-group to the sn-1 position of sn-glycerol 3-phosphate to form 1-acyl-sn-glycerol 3-phosphate (lysophosphatidic acid or LPA). Third, the enzyme 1-acyl-sn-glycerol-3-phosphate acyltransferase converts LPA into phosphatidic acid (PA or 1,2-diacyl-sn-glycerol 3-phosphate) by esterifying an acyl-group to the sn-2 position of the glycerol backbone. PA is then transferred to the inner mitochondrial membrane to continue cardiolipin synthesis. Fourth, magnesium-dependent phosphatidate cytidylyltransferase catalyzes the conversion of PA into CDP-diacylglycerol. Fifth, CDP-diacylglycerol--glycerol-3-phosphate 3-phosphatidyltransferase synthesizes phosphatidylglycerophosphate (PGP). Sixth, phosphatidylglycerophosphatase and protein-tyrosine phosphatase dephosphorylates PGP to form phosphatidylglycerol (PG). Last, cardiolipin synthase catalyzes the synthesis of cardiolipin by transferring a phosphatidyl group from a second CDP-diacylglycerol to PG. It requires a divalent metal cation cofactor.

## References
PMID 3027100, PMID 3755721, PMID 3015943, PMID 1721057, PMID 16682971, PMID 16141072